Nucleotide salvage pathway in Staphylococcus aureus M0279
Subsystem of AGORA2 Staphylococcus aureus M0279, a genome-scale metabolic model of Staphylococcus aureus M0279, version 2.01. It holds 4 reactions and 4 genes.

- Adenine + 5-Phospho-alpha-D-ribose 1-diphosphate => AMP + Diphosphate in the cytosol. Adenine Phosphoribosyltransferase (EC 2.4.2.7, 2.4.2.8), encoded by B959_RS09835.
- Guanine + 5-Phospho-alpha-D-ribose 1-diphosphate => GMP + Diphosphate in the cytosol. Guanine Phosphoribosyltransferase (EC 2.4.2.22, 2.4.2.7, 2.4.2.8), encoded by B959_RS17435.
- Hypoxanthine + 5-Phospho-alpha-D-ribose 1-diphosphate => IMP + Diphosphate in the cytosol. Hypoxanthine Phosphoribosyltransferase (Hypoxanthine) (EC 2.4.2.8), encoded by B959_RS17435.
- 5-Phospho-alpha-D-ribose 1-diphosphate + uracil => Diphosphate + UMP in the cytosol. uracil phosphoribosyltransferase (EC 2.4.2.9), encoded by B959_RS07395 and (B959_RS07395 or B959_RS12200).

Genes: B959_RS09835, B959_RS17435, B959_RS07395, B959_RS12200